Nicotinate and nicotinamide metabolism in Eubacterium sulci ATCC 35585
Subsystem of 888727.210 (emmamglass/PATHGENN), a genome-scale metabolic model of Eubacterium sulci ATCC 35585. It holds 14 reactions and 15 genes.
The model file names no subsystems; reactions are grouped by the subsystem or pathway that their identifiers have in BiGG, VMH, KEGG or MetaCyc, so a group may be only a fragment of its pathway.
Gene identifiers with a prefix, such as euu:ADJ67_07025, appear to be sequence matches in KEGG and can belong to other species.

reaction | equation | compartment | EC | gene rule | PMID
rxn20003_c: L-Aspartate Oxidase | O2 + L-Aspartate => H2O2 + Iminoaspartate | cytosol | 1.4.3.16 | euu:ADJ67_07025 | -
rxn20661_c: Quinolinate Synthase | Iminoaspartate + Glycerone-phosphate => Quinolinate + 2 H2O + Phosphate + H+ | cytosol | 2.5.1.72 | euu:ADJ67_07030 | -
rxn38696_c: Rxnbwi-19.X | ATP + NAD <=> NADP + ADP + H+ | cytosol | 2.7.1.23 | afs:AFR_33235 or euu:ADJ67_04150 | -
rxn35311_c: Atp:Nicotinamide-Nucleotide Adenylyltransferase, Nucleus | Nicotinamide ribonucleotide + ATP <=> NAD + PPi | cytosol | 2.7.7.1, 2.7.7.18 | lbw:C3V36_10360 or euu:ADJ67_04495 or gdj:Gdia_1083 or smf:Smon_0517 | -
rxn35310_c: Atp:Nicotinamide-Nucleotide Adenylyltransferase, Nucleus | Nicotinate ribonucleotide + ATP => Deamido-NAD + PPi | cytosol | 2.7.7.1, 2.7.7.18 | lbw:C3V36_10360 or euu:ADJ67_04495 or gdj:Gdia_1083 or smf:Smon_0517 | -
rxn32216_c: Nad(+) Synthetase | ATP + NH3 + Deamido-NAD => NAD + PPi + AMP + 2 H+ | cytosol | 6.3.1.5, 6.3.5.1 | euu:ADJ67_02230 | -
rxn01669_c: Nicotinamide-D-ribonucleotide amidohydrolase | H2O + Nicotinamide ribonucleotide <=> NH3 + Nicotinate ribonucleotide | cytosol | 3.5.1.42 | euu:ADJ67_04250 | -
rxn31946_c: Nicotinate Phosphoribosyltransferase | PPi + Nicotinate ribonucleotide <=> PRPP + Niacin | cytosol | 2.4.2.11 | aaxa:NCTC10138_01451 or euu:ADJ67_01100 | -
rxn01647_c: Nicotinate D-ribonucleoside:orthophosphate ribosyltransferase | Nicotinate D-ribonucleoside + Phosphate <=> Niacin + H+ + Ribose 1-phosphate | cytosol | 2.4.2.1 | euu:ADJ67_02870 | -
rxn38280_c: Nicotinamidase | H2O + Nicotinamide <=> NH3 + Niacin | cytosol | 3.5.1.19, 3.5.1.4 | pbt:ING2E5B_2359 | -
rxn01646_c: N-Ribosylnicotinamide:orthophosphate ribosyltransferase | N-Ribosylnicotinamide + Phosphate <=> Nicotinamide + H+ + Ribose 1-phosphate | cytosol | 2.4.2.1 | euu:ADJ67_02870 | -
rxn02400_c: Nicotinate D-ribonucleotide phosphohydrolase | H2O + Nicotinate ribonucleotide => Phosphate + Nicotinate D-ribonucleoside | cytosol | 3.1.3.5 | euu:ADJ67_07415 | -
rxn01671_c: ATP:N-ribosylnicotinamide 5'-phosphotransferase | ATP + N-Ribosylnicotinamide <=> ADP + H+ + Nicotinamide ribonucleotide | cytosol | 2.7.1.22 | smf:Smon_0517 | -
rxn30860_c: Nicotinamide ribonucleotide phosphohydrolase | H2O + Nicotinamide ribonucleotide <=> Phosphate + N-Ribosylnicotinamide | cytosol | 3.1.3.5 | euu:ADJ67_07415 | -

Genes: lbw:C3V36_10360, euu:ADJ67_04495, gdj:Gdia_1083, smf:Smon_0517, euu:ADJ67_07030, euu:ADJ67_04250, euu:ADJ67_02870, pbt:ING2E5B_2359, aaxa:NCTC10138_01451, euu:ADJ67_01100, euu:ADJ67_02230, euu:ADJ67_07025, afs:AFR_33235, euu:ADJ67_04150, euu:ADJ67_07415